Cardiolipin Biosynthesis CL(i-12:0/a-13:0/a-15:0/a-15:0) (SMP0049484, PW050392)

Organism: Homo sapiens
Category: Disease

Summary:
Cardiolipin (CL) is an important component of the inner mitochondrial membrane where it constitutes about 20% of the total lipid composition. It is essential for the optimal function of numerous enzymes that are involved in mitochondrial energy metabolism. (Wikipedia) Cardiolipin biosynthesis occurs mainly in the mitochondria, but there also exists an alternative synthesis route for CDP-diacylglycerol that takes place in the endoplasmic reticulum. This second route may supplement this pathway. All membrane-localized enzymes are coloured dark green in the image. First, dihydroxyacetone phosphate (or glycerone phosphate) from glycolysis is used by the cytosolic enzyme glycerol-3-phosphate dehydrogenase [NAD(+)] to synthesize sn-glycerol 3-phosphate. Second, the mitochondrial outer membrane enzyme glycerol-3-phosphate acyltransferase esterifies an acyl-group to the sn-1 position of sn-glycerol 3-phosphate to form 1-acyl-sn-glycerol 3-phosphate (lysophosphatidic acid or LPA). Third, the enzyme 1-acyl-sn-glycerol-3-phosphate acyltransferase converts LPA into phosphatidic acid (PA or 1,2-diacyl-sn-glycerol 3-phosphate) by esterifying an acyl-group to the sn-2 position of the glycerol backbone. PA is then transferred to the inner mitochondrial membrane to continue cardiolipin synthesis. Fourth, magnesium-dependent phosphatidate cytidylyltransferase catalyzes the conversion of PA into CDP-diacylglycerol. Fifth, CDP-diacylglycerol--glycerol-3-phosphate 3-phosphatidyltransferase synthesizes phosphatidylglycerophosphate (PGP). Sixth, phosphatidylglycerophosphatase and protein-tyrosine phosphatase dephosphorylates PGP to form phosphatidylglycerol (PG). Last, cardiolipin synthase catalyzes the synthesis of cardiolipin by transferring a phosphatidyl group from a second CDP-diacylglycerol to PG. It requires a divalent metal cation cofactor. Newly synthesized cardiolipins undergo remodeling, a process carried out by the enzyme tafazzin. A mutated tafazzin gene disrupts this post-synthetic remodeling and causes Barth syndrome (BTHS), an X-linked human disease (PMID: 16973164). BTHS patients seem to lack acyl specificity and consequently, many potential cardiolipin species can exist (PMID: 16226238).

Proteins:
Phosphatidate cytidylyltransferase 2 (CDS2, O95674); Cardiolipin synthase (CRLS1, Q9UJA2); CDP-diacylglycerol--glycerol-3-phosphate 3-phosphatidyltransferase, mitochondrial (PGS1, Q32NB8); Glycerol-3-phosphate acyltransferase 1, mitochondrial (GPAM, Q9HCL2); Glycerol-3-phosphate dehydrogenase [NAD(+)], cytoplasmic (GPD1, P21695); Phosphatidylglycerophosphatase and protein-tyrosine phosphatase 1 (PTPMT1, Q8WUK0); 1-acyl-sn-glycerol-3-phosphate acyltransferase epsilon (AGPAT5, Q9NUQ2)

Metabolites:
Anteisotridecanoyl-CoA; CDP-DG(a-15:0/a-15:0); CDP-DG(i-12:0/a-13:0); CL(i-12:0/a-13:0/a-15:0/a-15:0); Coenzyme A; Cytidine monophosphate; Cytidine triphosphate; Dihydroxyacetone phosphate; Glycerol 3-phosphate; Hydrogen Ion; Isododecanoyl-CoA; LPA(i-12:0/0:0); NAD; NADH; PA(i-12:0/a-13:0); PG(i-12:0/a-13:0); PGP(i-12:0/a-13:0); Phosphate; Pyrophosphate; Water

Reactions:
1. NADH + Dihydroxyacetone phosphate + Hydrogen Ion => NAD + Glycerol 3-phosphate; catalyst: Glycerol-3-phosphate dehydrogenase [NAD(+)], cytoplasmic (GPD1)
2. Isododecanoyl-CoA + Glycerol 3-phosphate => Coenzyme A + LPA(i-12:0/0:0); catalyst: Glycerol-3-phosphate acyltransferase 1, mitochondrial (GPAM)
3. LPA(i-12:0/0:0) + Anteisotridecanoyl-CoA => Coenzyme A + PA(i-12:0/a-13:0); catalyst: 1-acyl-sn-glycerol-3-phosphate acyltransferase epsilon (AGPAT5)
4. Cytidine triphosphate + PA(i-12:0/a-13:0) => CDP-DG(i-12:0/a-13:0) + Pyrophosphate; catalyst: Phosphatidate cytidylyltransferase 2 (CDS2); EC 2.7.7.41
5. CDP-DG(i-12:0/a-13:0) + Glycerol 3-phosphate => Cytidine monophosphate + PGP(i-12:0/a-13:0); catalyst: CDP-diacylglycerol--glycerol-3-phosphate 3-phosphatidyltransferase, mitochondrial (PGS1); EC 2.7.8.5
6. Water + PGP(i-12:0/a-13:0) => PG(i-12:0/a-13:0) + Phosphate; catalyst: Phosphatidylglycerophosphatase and protein-tyrosine phosphatase 1 (PTPMT1)
7. CDP-DG(a-15:0/a-15:0) + PG(i-12:0/a-13:0) => Cytidine monophosphate + CL(i-12:0/a-13:0/a-15:0/a-15:0); catalyst: Cardiolipin synthase (CRLS1)

Linked pathways:
Glycolysis via Dihydroxyacetone phosphate

References:
PMID 16678169, PMID 21173190, PMID 22409430, PMID 18238778, PMID 16460752, PMID 24549054, PMID 7772607, PMID 14702039, PMID 17974005